Porphyrin and chlorophyll metabolism in Sulfurospirillum deleyianum DSM 6946
Subsystem of Sulfurospirillum_0 (cgj-tang/MAMBO_MCMC_run), a genome-scale metabolic model of Sulfurospirillum deleyianum DSM 6946. It holds 23 reactions and 12 genes.
The model file names no subsystems; reactions are grouped by the subsystem or pathway that their identifiers have in BiGG, VMH, KEGG or MetaCyc, so a group may be only a fragment of its pathway.

1. Uroporphyrinogen I carboxy-lyase, EC 4.1.1.37
   4 H+ + UroporphyrinogenI <=> 4 CO2 + CoproporphyrinogenI  (cytosol_0)
   Genes: fig|525898.7.peg.320

2. 5 aminolevulinate hydro lyase adding 5 aminolevulinate and cyclizing porphobilinogen forming, EC 4.2.1.24
   2 5-Aminolevulinate => 2 H2O + H+ + Porphobilinogen  (cytosol_0)
   Genes: fig|525898.7.peg.386

3. porphobilinogen 4 2 carboxyethyl 3 carboxymethylpyrrol 2 ylmethyltransferase hydrolysing, EC 2.5.1.61, 4.3.1.8
   H2O + 4 Porphobilinogen => 4 NH3 + Hydroxymethylbilane  (cytosol_0)
   Genes: fig|525898.7.peg.1342

4. Hydroxymethylbilane hydro-lyase(cyclizing), EC 4.2.1.75
   Hydroxymethylbilane <=> H2O + UroporphyrinogenIII  (cytosol_0)
   Genes: fig|525898.7.peg.606

5. Uroporphyrinogen-III carboxy-lyase, EC 4.1.1.37
   4 H+ + UroporphyrinogenIII <=> 4 CO2 + CoproporphyrinogenIII  (cytosol_0)
   Genes: fig|525898.7.peg.320

6. coproporphyrinogen III S adenosyl L methionine oxidoreductasedecarboxylating, EC 1.3.98.3, 1.3.99.22
   2 S-Adenosyl-L-methionine + CoproporphyrinogenIII <=> 2 CO2 + 2 L-Methionine + ProtoporphyrinogenIX + 2 5'-Deoxyadenosine  (cytosol_0)
   Genes: fig|525898.7.peg.389

7. Coproporphyrinogen:oxygen oxidoreductase(decarboxylating), EC 1.3.3.3
   O2 + 2 H+ + CoproporphyrinogenIII <=> 2 H2O + 2 CO2 + ProtoporphyrinogenIX  (cytosol_0)
   Genes: fig|525898.7.peg.1400

8. S-Adenosyl-L-methionine:uroporphyrin-III C-methyltransferase, EC 2.1.1.107
   2 S-Adenosyl-L-methionine + UroporphyrinogenIII => 2 S-Adenosyl-homocysteine + H+ + Precorrin 2  (cytosol_0)
   Genes: unknown gene

9. S-Adenosyl-L-methionine:uroporphyrin-III C-methyltransferase, EC 1.3.1.76
   NAD + Precorrin 2 => NADH + 2 H+ + Sirohydrochlorin  (cytosol_0)
   Genes: unknown gene

10. S-Adenosyl-L-methionine:uroporphyrin-III C-methyltransferase, EC 4.99.1.4
   Sirohydrochlorin + Fe2+ => 2 H+ + Siroheme  (cytosol_0)
   Genes: unknown gene

11. precorrin-8X methylmutase, EC 5.4.1.2, 5.4.99.60
   2 H+ + Cobalt-precorrin 8 <=> Cobyrinate  (cytosol_0)
   Genes: fig|525898.7.peg.1821

12. Fe(II):oxygen oxidoreductase, EC 1.16.3.1
   O2 + 4 H+ + 4 Fe2+ <=> 2 H2O + 4 fe3  (cytosol_0)
   Genes: fig|525898.7.peg.1571

13. Precorrin 8X 11,12-methylmutase, EC 5.4.1.2, 5.4.99.61
   3 H+ + Precorrin 8 <=> Hydrogenobyrinate  (cytosol_0)
   Genes: fig|525898.7.peg.1821

14. protoheme ferro lyase protoporphyrin forming, EC 4.99.1.1
   Protoporphyrin + Fe2+ <=> Heme + 2 H+  (cytosol_0)
   Genes: fig|525898.7.peg.1692

15. Nicotinate nucleotide dimethylbenzimidazole phospho D ribosyltransferase, EC 2.4.2.21
   Nicotinate ribonucleotide + Dimethylbenzimidazole => H+ + Niacin + alpha-Ribazole 5'-phosphate  (cytosol_0)
   Genes: unknown gene

16. alpha-ribazole 5-phosphate phosphatase, EC 3.1.3.73
   H2O + alpha-Ribazole 5'-phosphate => Phosphate + alpha-Ribazole  (cytosol_0)
   Genes: fig|525898.7.peg.1489

17. Adenosylcobalamin 5'-phosphate synthase, EC 2.7.8.26
   alpha-Ribazole + Adenosylcobinamide-GDP => H+ + GMP + Calomide  (cytosol_0)
   Genes: unknown gene

18. ATP:cobinamide Cobeta-adenosyltransferase, EC 2.5.1.17
   ATP + H+ + Cobinamide => Triphosphate + Adenosyl cobinamide  (cytosol_0)
   Genes: unknown gene

19. Adenosyl cobinamide kinase, EC 2.7.1.156
   ATP + Adenosyl cobinamide => ADP + H+ + Adenosyl cobinamide phosphate  (cytosol_0)
   Genes: unknown gene

20. Adenosyl cobinamide phosphate guanyltransferase, EC 2.7.7.62
   GTP + Adenosyl cobinamide phosphate => PPi + H+ + Adenosylcobinamide-GDP  (cytosol_0)
   Genes: unknown gene

21. Protoporphyrinogen-IX:oxygen oxidoreductase, EC 1.3.3.4
   6 H2O + 2 Protoporphyrin => 3 O2 + 2 ProtoporphyrinogenIX  (cytosol_0)
   Genes: unknown gene

22. L-Glutamate:tRNA(Glu) ligase (AMP-forming), EC 6.1.1.17, 6.1.1.24
   ATP + L-Glutamate + tRNA-Glu => PPi + AMP + H+ + L-Glutamyl-tRNA-Glu  (cytosol_0)
   Genes: fig|525898.7.peg.2224

23. L glutamate semialdehyde NADP oxidoreductaseL glutamyl tRNAGlu forming, EC 1.2.1.70
   NADPH + H+ + L-Glutamyl-tRNA-Glu <=> NADP + L-Glutamate1-semialdehyde + tRNA-Glu  (cytosol_0)
   Genes: fig|525898.7.peg.1346